# Metabolic pathways - Phycodurus eques (leafy seadragon) (part 13 of 13)
KEGG pathway pee01100
Organism: Phycodurus eques (leafy seadragon) (Eukaryotes > Animals > Fishes > other Teleostei)
The steps and any description are KEGG's general ones. This genome's genes are matched to them by orthology.

## Further reactions
  Sialyl-Tn antigen <=> Tn antigen. CMP-N-acetylneuraminate + Tn antigen <=> CMP + Sialyl-Tn antigen (R05911, EC 2.4.3.3). Catalysed by alpha-N-acetylgalactosaminide alpha-2,6-sialyltransferase (sialyltransferase 7A): 133417976, 133418040.
  GT1aalpha <=> GD1a. CMP-N-acetylneuraminate + GD1a <=> CMP + GT1aalpha (R05945). Catalysed by N-acetylgalactosaminide alpha-2,6-sialyltransferase (sialyltransferase 7F): st6galnac6 (133414056).
  GQ1balpha <=> GT1b. CMP-N-acetylneuraminate + GT1b <=> CMP + GQ1balpha (R05951). Catalysed by N-acetylgalactosaminide alpha-2,6-sialyltransferase (sialyltransferase 7F): st6galnac6.
  GD1a <=> GM1b. CMP-N-acetylneuraminate + GM1b <=> CMP + GD1a (R05959, EC 2.4.3.7). Catalysed by N-acetylgalactosaminide alpha-2,6-sialyltransferase (sialyltransferase 7C): st6galnac3; N-acetylgalactosaminide alpha-2,6-sialyltransferase (sialyltransferase 7E): st6galnac5a (133411872); N-acetylgalactosaminide alpha-2,6-sialyltransferase (sialyltransferase 7F): st6galnac6.
  Forssman antigen <=> Globoside. UDP-N-acetyl-D-galactosamine + Globoside <=> UDP + Forssman antigen (R05965, EC 2.4.1.88). Catalysed by globoside alpha-N-acetylgalactosaminyltransferase: 133409233, 133409328.
  Forssman antigen <=> Globoside. H2O + Forssman antigen <=> N-Acetyl-D-galactosamine + Globoside (R05966, EC 3.2.1.49). Catalysed by alpha-N-acetylgalactosaminidase: naga (133416974).
  Sialyl-3-paragloboside <=> IV3NeuAc,III3Fuc-nLc4Cer. GDP-L-fucose + Sialyl-3-paragloboside <=> GDP + IV3NeuAc,III3Fuc-nLc4Cer (R06075, EC 2.4.1.-). Catalysed by galactoside alpha-1,3-fucosyltransferase 4: 133404939; galactoside alpha-1,3-fucosyltransferase 7: fut7 (133413721).
  L-Allothreonine <=> Glycine. L-Allothreonine <=> Glycine + Acetaldehyde (R06171, EC 4.1.2.48). Catalysed by threonine aldolase: tha1.
  20-HETE <=> Arachidonate. Arachidonate + [Reduced NADPH---hemoprotein reductase] + Oxygen <=> 20-HETE + [Oxidized NADPH---hemoprotein reductase] + H2O (R07041, EC 1.14.14.80). Catalysed by long-chain fatty acid omega-monooxygenase: cyp2u1 (133404146).
  15(S)-HPETE <=> Arachidonate. Arachidonate + Oxygen <=> 15(S)-HPETE (R01593, EC 1.13.11.33). Catalysed by arachidonate 15-lipoxygenase (second type) / 8-lipoxygenase (S-type): 133403736, 133404085, 133404138, 133404154, 133404469.
  15(S)-HPETE <=> (15S)-15-Hydroxy-5,8,11-cis-13-trans-eicosatetraenoate. 2 Glutathione + 15(S)-HPETE <=> Glutathione disulfide + (15S)-15-Hydroxy-5,8,11-cis-13-trans-eicosatetraenoate + H2O (R07035, EC 1.11.1.12). Catalysed by phospholipid-hydroperoxide glutathione peroxidase: gpx4a, 133411661.
  19(S)-HETE <=> Arachidonate. Arachidonate + [Reduced NADPH---hemoprotein reductase] + Oxygen <=> 19(S)-HETE + [Oxidized NADPH---hemoprotein reductase] + H2O (R07046, EC 1.14.14.80). Catalysed by long-chain fatty acid omega-monooxygenase: cyp2u1.
  9(10)-EpOME <=> Linoleate. Linoleate + Oxygen + NADPH + H+ <=> 9(10)-EpOME + NADP+ + H2O (R07055, EC 1.14.14.1). Catalysed by cytochrome P450 family 3 subfamily A: 133404349, 133409441, 133413303.
  12(13)-EpOME <=> Linoleate. Linoleate + Oxygen + NADPH + H+ <=> 12(13)-EpOME + NADP+ + H2O (R07056, EC 1.14.14.1). Catalysed by cytochrome P450 family 3 subfamily A: 133404349, 133409441, 133413303.
  1-(1-Alkenyl)-sn-glycero-3-phosphoethanolamine <=> O-1-Alk-1-enyl-2-acyl-sn-glycero-3-phosphoethanolamine. O-1-Alk-1-enyl-2-acyl-sn-glycero-3-phosphoethanolamine + H2O <=> 1-(1-Alkenyl)-sn-glycero-3-phosphoethanolamine + Carboxylate (R07379, EC 3.1.1.4). Catalysed by secretory phospholipase A2: pla2g1b, 133403664, pla2g12a, proca1, pla2g12b, 133413892, pla2g10; phospholipase B1, membrane-associated: plb1, 133417378; cytosolic phospholipase A2: 133406764, 133410117, pla2g4f.1; calcium-independent phospholipase A2: pla2g6; HRAS-like suppressor 3: plaat1l, 133407676.
  1-(1-Alkenyl)-sn-glycero-3-phosphoethanolamine <=> 1-(1-Alkenyl)-sn-glycerol. 1-(1-Alkenyl)-sn-glycero-3-phosphoethanolamine + H2O <=> 1-(1-Alkenyl)-sn-glycerol + Ethanolamine phosphate (R07380, EC 3.1.4.-). Catalysed by ectonucleotide pyrophosphatase/phosphodiesterase family member 6: enpp6 (133408010).
  1-(1-Alkenyl)-sn-glycero-3-phosphoethanolamine <=> 1-(1-Alkenyl)-sn-glycero-3-phosphate. 1-(1-Alkenyl)-sn-glycero-3-phosphoethanolamine + H2O <=> 1-(1-Alkenyl)-sn-glycero-3-phosphate + Ethanolamine (R07388, EC 3.1.4.39). Catalysed by ectonucleotide pyrophosphatase/phosphodiesterase family member 2: 133395462, enpp2 (133401096); lysophospholipase D: gdpd1 (133404900), gdpd3a (133415265).
  4-Fluoromuconolactone <=> 2-Maleylacetate. 4-Fluoromuconolactone + H2O <=> 2-Maleylacetate + Hydrofluoric acid (R08121, EC 3.1.1.45). Catalysed by carboxymethylenebutenolidase: cmbl.
  9-cis-Retinol <=> 9-cis-Retinal. 9-cis-Retinol + NAD+ <=> 9-cis-Retinal + NADH + H+ (R08382, EC 1.1.1.315). Catalysed by 11-cis-retinol dehydrogenase / 3alpha-hydroxysteroid dehydrogenase: rdh5.
  9-cis-Retinal <=> 9-cis-Retinoic acid. 9-cis-Retinal + Oxygen + H2O <=> 9-cis-Retinoic acid + Hydrogen peroxide (R08384, EC 1.2.3.1). Catalysed by aldehyde oxidase: aox6.
  9-cis-Retinal <=> 9-cis-Retinoic acid. 9-cis-Retinal + NAD+ + H2O <=> 9-cis-Retinoic acid + NADH + H+ (R08385, EC 1.2.1.36). Catalysed by retinal dehydrogenase: aldh1a2.
  9-cis-Retinol <=> 9-cis-Retinal. 9-cis-Retinol + NADP+ <=> 9-cis-Retinal + NADPH + H+ (R08383, EC 1.1.1.-). Catalysed by dehydrogenase/reductase SDR family member 4: dhrs4; retinol dehydrogenase 12: rdh12l, si:dkey-73n8.3, zgc:112332, si:ch211-107o10.3, crdhl, rdh12.
  Allopregnanolone <=> 5alpha-Pregnane-3alpha,17alpha-diol-20-one. Allopregnanolone + [Reduced NADPH---hemoprotein reductase] + Oxygen <=> 5alpha-Pregnane-3alpha,17alpha-diol-20-one + [Oxidized NADPH---hemoprotein reductase] + H2O (R13213, EC 1.14.14.19). Catalysed by steroid 17alpha-monooxygenase / 17alpha-hydroxyprogesterone deacetylase: 133397560, cyp17a1.
  N-Acetyl-D-galactosamine <=> N-Acetyl-alpha-D-galactosamine 1-phosphate. N-Acetyl-D-galactosamine + ATP <=> N-Acetyl-alpha-D-galactosamine 1-phosphate + ADP (R08967, EC 2.7.1.157). Catalysed by N-acetylgalactosamine kinase: galk2 (133402440).
  Links Long-chain acyl-CoA and CoA. Long-chain acyl-CoA + H2O <=> Long-chain fatty acid + CoA (R09450, EC 3.1.2.2). Catalysed by acyl-coenzyme A thioesterase 1/2/4: 133402686, 133411525, acot20; acyl-coenzyme A thioesterase THEM4: them4 (133402036); acyl-coenzyme A thioesterase 7: acot7; acyl-coenzyme A thioesterase MBLAC2: mblac2 (133400638).
  Prostaglandin F2alpha <=> Prostaglandin H2. Thioredoxin + Prostaglandin H2 <=> Thioredoxin disulfide + Prostaglandin F2alpha (R09506, EC 1.11.1.20). Catalysed by prostamide/prostaglandin F2alpha synthase: prxl2b (133409068).
  FADH2 <=> FAD. FAD + NADPH + H+ <=> FADH2 + NADP+ (R09520, EC 1.5.1.30). Catalysed by biliverdin reductase / flavin reductase: blvrb.
  Phosphatidylinositol-3,4,5-trisphosphate <=> 1-Phosphatidyl-1D-myo-inositol 3,4-bisphosphate. Phosphatidylinositol-3,4,5-trisphosphate + H2O <=> 1-Phosphatidyl-1D-myo-inositol 3,4-bisphosphate + Orthophosphate (R09827, EC 3.1.3.36, 3.1.3.86). Catalysed by inositol polyphosphate 5-phosphatase INPP5B/F: inpp5b, ocrl; phosphatidylinositol-3,4,5-trisphosphate 5-phosphatase 1: inpp5d (133406574); phosphatidylinositol-3,4,5-trisphosphate 5-phosphatase 2: inppl1a (133404866), inppl1b (133408011); inositol polyphosphate 5-phosphatase INPP5E: inpp5e; synaptojanin: synj1.
  Leukotriene C4 <=> Leukotriene D4. Leukotriene C4 + H2O <=> Leukotriene D4 + L-Glutamate (R09875, EC 3.4.19.14). Catalysed by gamma-glutamyltranspeptidase / glutathione hydrolase / leukotriene-C4 hydrolase: ggt1a, ggt5a, 133413811, 133414087.
  2,3-Epoxymenaquinone <=> Menaquinol. 2,3-Epoxymenaquinone + Gla protein + H2O <=> Menaquinol + Gla protein precursor + CO2 + Oxygen (R09991, EC 4.1.1.90). Catalysed by vitamin K-dependent gamma-carboxylase: ggcx.
  2,3-Epoxymenaquinone <=> Menaquinone. 2,3-Epoxymenaquinone + Dithiothreitol <=> Menaquinone + Oxidized dithiothreitol + H2O (R09992, EC 1.17.4.4). Catalysed by vitamin-K-epoxide reductase (warfarin-sensitive): vkorc1l1, vkorc1.
  Linamarin <=> Acetone cyanohydrin. Linamarin + H2O <=> Acetone cyanohydrin + beta-D-Glucose (R10040, EC 3.2.1.21). Catalysed by beta-glucosidase: gba3.
  N-Acetylaspartylglutamate <=> N-Acetyl-L-aspartate. ATP + N-Acetyl-L-aspartate + L-Glutamate <=> ADP + Orthophosphate + N-Acetylaspartylglutamate (R10678, EC 6.3.2.41). Catalysed by beta-citrylglutamate/N-acetylaspartylglutamate synthase: rimkla.
  Very-long-chain (3R)-3-hydroxyacyl-CoA <=> Very-long-chain 3-oxoacyl-CoA. Very-long-chain (3R)-3-hydroxyacyl-CoA + NADP+ <=> Very-long-chain 3-oxoacyl-CoA + NADPH + H+ (R10826, EC 1.1.1.330). Catalysed by 17beta-estradiol 17-dehydrogenase / very-long-chain 3-oxoacyl-CoA reductase: hsd17b12b, hsd17b12a, hsd20b2.
  Very-long-chain (3R)-3-hydroxyacyl-CoA <=> Very-long-chain trans-2,3-dehydroacyl-CoA. Very-long-chain (3R)-3-hydroxyacyl-CoA <=> Very-long-chain trans-2,3-dehydroacyl-CoA + H2O (R10827, EC 4.2.1.134). Catalysed by very-long-chain (3R)-3-hydroxyacyl-CoA dehydratase: 133395325, hacd1 (133396448), hacd4 (133397736), hacd3 (133402351), hacd2 (133410853).
  1-Phosphatidyl-1D-myo-inositol 3,5-bisphosphate <=> 1-Phosphatidyl-1D-myo-inositol 5-phosphate. 1-Phosphatidyl-1D-myo-inositol 3,5-bisphosphate + H2O <=> 1-Phosphatidyl-1D-myo-inositol 5-phosphate + Orthophosphate (R10928, EC 3.1.3.95). Catalysed by myotubularin: mtm1; myotubularin-related protein 1/2: mtmr1a (133397685), mtmr2 (133416246); myotubularin-related protein 3/4: mtmr3 (133400347), mtmr4 (133415616); myotubularin-related protein 6/7/8: mtmr6 (133396714), mtmr7b (133404214), mtmr7a (133407285); myotubularin-related protein 14: mtmr14 (133408554).
  1-Phosphatidyl-1D-myo-inositol 5-phosphate <=> 1-Phosphatidyl-D-myo-inositol 4,5-bisphosphate. ATP + 1-Phosphatidyl-1D-myo-inositol 5-phosphate <=> ADP + 1-Phosphatidyl-D-myo-inositol 4,5-bisphosphate (R05803, EC 2.7.1.149). Catalysed by 1-phosphatidylinositol-5-phosphate 4-kinase: pip4k2aa (133396333), 133404516, 133408587, 133411797.
  (S)-2-Aminobutanoate <=> 2-Oxobutanoate. (S)-2-Aminobutanoate + 2-Oxoglutarate <=> 2-Oxobutanoate + L-Glutamate (R10991, EC 2.6.1.42). Catalysed by branched-chain amino acid aminotransferase: bcat2.
  (S)-2-Aminobutanoate <=> 2-Oxobutanoate. L-Alanine + 2-Oxobutanoate <=> Pyruvate + (S)-2-Aminobutanoate (R10992, EC 2.6.1.44). Catalysed by alanine-glyoxylate transaminase / (R)-3-amino-2-methylpropionate-pyruvate transaminase: agxt2.
  (S)-2-Aminobutanoate <=> gamma-L-Glutamyl-L-2-aminobutyrate. ATP + L-Glutamate + (S)-2-Aminobutanoate <=> ADP + Orthophosphate + gamma-L-Glutamyl-L-2-aminobutyrate (R10993, EC 6.3.2.2). Catalysed by glutamate---cysteine ligase catalytic subunit: gclc; glutamate---cysteine ligase regulatory subunit: gclm.
  gamma-L-Glutamyl-L-2-aminobutyrate <=> Ophthalmate. ATP + gamma-L-Glutamyl-L-2-aminobutyrate + Glycine <=> ADP + Orthophosphate + Ophthalmate (R10994, EC 6.3.2.3). Catalysed by glutathione synthase: 133404631, 133406420.
  1-Phosphatidyl-1D-myo-inositol 3,5-bisphosphate <=> 1-Phosphatidyl-1D-myo-inositol 3-phosphate. 1-Phosphatidyl-1D-myo-inositol 3,5-bisphosphate + H2O <=> 1-Phosphatidyl-1D-myo-inositol 3-phosphate + Orthophosphate (R12124, EC 3.1.3.-). Catalysed by phosphatidylinositol 3,5-bisphosphate 5-phosphatase: fig4a (133416707).
  Polyprenol <=> Dolichol. Dolichol + NADP+ <=> Polyprenol + NADPH + H+ (R12299, EC 1.3.1.94). Catalysed by 3-oxo-5-alpha-steroid 4-dehydrogenase 3 / polyprenol reductase: srd5a3.
  Dolichol <=> Dolichyl phosphate. CTP + Dolichol <=> CDP + Dolichyl phosphate (R01018, EC 2.7.1.108). Catalysed by dolichol kinase: dolk (133413685).
  Dolichol <=> Dolichal. Dolichol + NADP+ <=> Dolichal + NADPH + H+ (R13403, EC 1.1.1.441). Catalysed by polyprenol dehydrogenase [NAD(P)H]: dhrsx (133409177), 133410930.
  Dolichal <=> ditrans,polycis-Polyprenal. Dolichal + NADP+ <=> ditrans,polycis-Polyprenal + NADPH + H+ (R13444, EC 1.3.1.94). Catalysed by 3-oxo-5-alpha-steroid 4-dehydrogenase 3 / polyprenol reductase: srd5a3.
  C22972 <=> C22966 + Hexadecanoic acid. C22972 + H2O <=> C22966 + Hexadecanoic acid (R12687, EC 3.-.-.-). Catalysed by GPI inositol-deacylase: pgap1.
  C22966 <=> C22967. C22966 + H2O <=> C22967 + Unsaturated fatty acid (R13395, EC 3.1.1.-). Catalysed by post-GPI attachment to proteins factor 3: pgap3.
  Daidzin <=> Daidzein. Daidzin + H2O <=> Daidzein + beta-D-Glucose (R13051, EC 3.2.1.21). Catalysed by beta-glucosidase: gba3.
  5alpha-Pregnane-3,20-dione <=> 5alpha-Pregnan-17alpha-ol-3,20-dione. 5alpha-Pregnane-3,20-dione + [Reduced NADPH---hemoprotein reductase] + Oxygen <=> 5alpha-Pregnan-17alpha-ol-3,20-dione + [Oxidized NADPH---hemoprotein reductase] + H2O (R13212, EC 1.14.14.19). Catalysed by steroid 17alpha-monooxygenase / 17alpha-hydroxyprogesterone deacetylase: 133397560, cyp17a1.
  (GlcN)1 (Man)3 (EtN)2 (P)2 (protein)1 (Ino-P)1 <=> (GalNAc)1 (GlcN)1 (Man)3 (EtN)2 (P)2 (protein)1 (Ino-P)1. UDP-N-acetyl-D-galactosamine + G13046 <=> UDP + G13350 (R13390). Catalysed by post-GPI attachment to proteins factor 4: pgap4 (133403914).
  (GalNAc)1 (GlcN)1 (Man)3 (EtN)2 (P)2 (protein)1 (Ino-P)1 <=> (Gal)1 (GalNAc)1 (GlcN)1 (Man)3 (EtN)2 (P)2 (protein)1 (Ino-P)1. UDP-D-galactose + G13350 <=> UDP + G13351 (R13391, EC 2.4.1.62). Catalysed by ganglioside galactosyltransferase: b3galt4.
  Polyprenol <=> ditrans,polycis-Polyprenal. Polyprenol + NAD+ <=> ditrans,polycis-Polyprenal + NADH + H+ (R13402, EC 1.1.1.441). Catalysed by polyprenol dehydrogenase [NAD(P)H]: dhrsx, 133410930.
  21-Deoxycortisol <=> 11beta-Hydroxyandrost-4-ene-3,17-dione. 21-Deoxycortisol + [Reduced NADPH---hemoprotein reductase] + Oxygen <=> 11beta-Hydroxyandrost-4-ene-3,17-dione + Acetate + [Oxidized NADPH---hemoprotein reductase] + H2O (R13460, EC 1.14.14.32). Catalysed by steroid 17alpha-monooxygenase / 17alpha-hydroxyprogesterone deacetylase: 133397560, cyp17a1.
  Acyl-[acyl-carrier protein] + Malonyl-[acyl-carrier protein] <=> 3-Oxoacyl-[acyl-carrier protein] + CO2 + Acyl-carrier protein (R02768, EC 2.3.1.179). Catalysed by 3-oxoacyl-[acyl-carrier-protein] synthase II: oxsm.

## Other genes on the map
  uqcrfs1 (133402726): cytochrome b-c1 complex subunit Rieske, mitochondrial [K00411; EC 7.1.1.8]
  cyc1 (133408939): ubiquinol-cytochrome c reductase cytochrome c1 subunit [K00413]
  uqcrc1 (133409025): ubiquinol-cytochrome c reductase core subunit 1 [K00414]
  uqcrb (133395799): ubiquinol-cytochrome c reductase subunit 7 [K00417]
  uqcrq (133407626): ubiquinol-cytochrome c reductase subunit 8 [K00418]
  uqcr10 (133413514): ubiquinol-cytochrome c reductase subunit 9 [K00419]
  scdb (133409519): stearoyl-CoA desaturase b [K00507; EC 1.14.19.1]
  scd (133418115): acyl-CoA desaturase [K00507; EC 1.14.19.1]
  133404976: galactosylgalactosylxylosylprotein 3-beta-glucuronosyltransferase 1-like isoform X1 [K00735; EC 2.4.1.135]
  b3gat1a (133405117): galactosylgalactosylxylosylprotein 3-beta-glucuronosyltransferase 1 isoform X1 [K00735; EC 2.4.1.135]
  b3gat1b (133416059): galactosylgalactosylxylosylprotein 3-beta-glucuronosyltransferase 1 [K00735; EC 2.4.1.135]
  st6gal2a (133410539): beta-galactoside alpha-2,6-sialyltransferase 2 [K00779; EC 2.4.3.1]
  glceb (133399155): D-glucuronyl C5-epimerase B isoform X1 [K01793; EC 5.1.3.17]
  atp5pb (133400429): F-type H+-transporting ATPase subunit b [K02127]
  133399063: F-type H+-transporting ATPase subunit c [K02128]
  atp5mc3a (133410436): F-type H+-transporting ATPase subunit c [K02128]
  atp5mc1 (133414850): F-type H+-transporting ATPase subunit c [K02128]
  atp5mf (133414689): F-type H+-transporting ATPase subunit f [K02130]
  atp5pf (133395299): F-type H+-transporting ATPase subunit 6 [K02131]
  133399925: F-type H+-transporting ATPase subunit alpha [K02132]
  atp5f1a (133413562): F-type H+-transporting ATPase subunit alpha [K02132]
  atp5f1b (133409926): ATP synthase subunit beta, mitochondrial [K02133; EC 7.1.2.2]
  133410480: ATP synthase subunit beta, mitochondrial [K02133; EC 7.1.2.2]
  atp5f1d (133406806): F-type H+-transporting ATPase subunit delta [K02134]
  atp5f1e (133399641): F-type H+-transporting ATPase subunit epsilon [K02135]
  atp5f1c (133397136): F-type H+-transporting ATPase subunit gamma [K02136]
  atp5po (133407624): F-type H+-transporting ATPase subunit O [K02137]
  atp5pd (133404004): F-type H+-transporting ATPase subunit d [K02138]
  atp5mg (133415643): F-type H+-transporting ATPase subunit g [K02140]
  atp6v1h (133411376): V-type proton ATPase subunit H isoform X1 [K02144]
  atp6v1ab (133396474): LOW QUALITY PROTEIN: V-type proton ATPase catalytic subunit A [K02145; EC 7.1.2.2]
  133416226: V-type proton ATPase catalytic subunit A-like [K02145; EC 7.1.2.2]
  133399394: V-type proton ATPase subunit d 1 [K02146]
  atp6v1b2a (133409426): V-type proton ATPase subunit B, kidney isoform [K02147]
  atp6v1c1b (133395535): V-type proton ATPase subunit C 1-B [K02148]
  133401154: V-type proton ATPase subunit C 1-A-like [K02148]
  atp6v1d (133416859): V-type proton ATPase subunit D [K02149]
  atp6v1e1b (133397029): V-type proton ATPase subunit E 1 isoform X1 [K02150]
  133402788: V-type proton ATPase subunit E 1-like isoform X1 [K02150]
  atp6v1f (133397433): V-type proton ATPase subunit F [K02151]
  atp6v1g1 (133413510): V-type proton ATPase subunit G 1 [K02152]
  atp6v0e2 (133404548): V-type H+-transporting ATPase subunit e [K02153]
  atp6v0e1 (133407793): V-type H+-transporting ATPase subunit e [K02153]
  atp6v0a2b (133399768): V-type H+-transporting ATPase subunit a [K02154]
  tcirg1b (133407577): V-type H+-transporting ATPase subunit a [K02154]
  atp6v0a2a (133413619): V-type H+-transporting ATPase subunit a [K02154]
  atp6v0a1a (133414737): V-type H+-transporting ATPase subunit a [K02154]
  atp6v0a1b (133417707): V-type H+-transporting ATPase subunit a [K02154]
  atp6v0ca (133415218): V-type H+-transporting ATPase 16kDa proteolipid subunit [K02155]
  atp6v0cb (133417560): V-type H+-transporting ATPase 16kDa proteolipid subunit [K02155]
  cox11 (133417669): cytochrome c oxidase assembly protein subunit 11 [K02258]
  133410943: cytochrome c oxidase assembly protein subunit 17 [K02260]
  133415721: cytochrome c oxidase subunit 5A, mitochondrial-like [K02264]
  133399502: cytochrome c oxidase subunit 6A, mitochondrial [K02266]
  133415405: cytochrome c oxidase subunit 6A, mitochondrial isoform X1 [K02266]
  133401450: cytochrome c oxidase subunit 6b [K02267]
  133408788: cytochrome c oxidase subunit 6c [K02268]
  cox7a2l (133418015): cytochrome c oxidase subunit 7A-related protein, mitochondrial [K02270]
  133416133: cytochrome c oxidase subunit 7b [K02271]
  133400643: cytochrome c oxidase subunit 7c [K02272]
  133412834: cytochrome c oxidase subunit 8 [K02273]
  gnpda1 (133408106): glucosamine-6-phosphate isomerase 1 [K02564; EC 3.5.99.6]
  133412488: glucosamine-6-phosphate isomerase 2 isoform X1 [K02564; EC 3.5.99.6]
  ndst1a (133407652): bifunctional heparan sulfate N-deacetylase/N-sulfotransferase 1 [K02576; EC 3.5.1.-, 2.8.2.8]
  ndst3 (133403729): bifunctional heparan sulfate N-deacetylase/N-sulfotransferase 4 [K02579; EC 3.5.1.-, 2.8.2.8]
  slc33a1 (133405274): acetyl-coenzyme A transporter 1 [K03372; EC 2.3.1.-]
  atp6v0b (133411458): V-type H+-transporting ATPase 21kDa proteolipid subunit [K03661]
  133411663: V-type H+-transporting ATPase S1 subunit [K03662]
  atp6ap1a (133412513): V-type H+-transporting ATPase S1 subunit [K03662]
  ndufs4 (133399994): NADH dehydrogenase (ubiquinone) Fe-S protein 4 [K03937]
  ndufs5 (133395565): NADH dehydrogenase (ubiquinone) Fe-S protein 5 [K03938]
  ndufs6 (133395819): NADH dehydrogenase (ubiquinone) Fe-S protein 6 [K03939]
  ndufa1 (133407572): NADH dehydrogenase (ubiquinone) 1 alpha subcomplex subunit 1 [K03945]
  ndufa2 (133415966): NADH dehydrogenase (ubiquinone) 1 alpha subcomplex subunit 2 [K03946]
  ndufa3 (133401491): NADH dehydrogenase (ubiquinone) 1 alpha subcomplex subunit 3 [K03947]
  ndufa4l2a (133399659): NADH dehydrogenase (ubiquinone) 1 alpha subcomplex subunit 4 [K03948]
  coxfa4a (133414760): NADH dehydrogenase (ubiquinone) 1 alpha subcomplex subunit 4 [K03948]
  coxfa4b (133417862): NADH dehydrogenase (ubiquinone) 1 alpha subcomplex subunit 4 [K03948]
  ndufa5 (133397138): NADH dehydrogenase (ubiquinone) 1 alpha subcomplex subunit 5 [K03949]
  ndufa6 (133414912): NADH dehydrogenase (ubiquinone) 1 alpha subcomplex subunit 6 [K03950]
  ndufa7 (133406333): NADH dehydrogenase (ubiquinone) 1 alpha subcomplex subunit 7 [K03951]
  ndufa8 (133413755): NADH dehydrogenase (ubiquinone) 1 alpha subcomplex subunit 8 [K03952]
  ndufa9a (133402513): NADH dehydrogenase (ubiquinone) 1 alpha subcomplex subunit 9 [K03953]
  ndufa10 (133410939): NADH dehydrogenase (ubiquinone) 1 alpha subcomplex subunit 10 [K03954]
  ndufab1b (133414729): NADH dehydrogenase (ubiquinone) 1 alpha/beta subcomplex 1, acyl-carrier protein [K03955]
  ndufa11 (133406706): NADH dehydrogenase (ubiquinone) 1 alpha subcomplex subunit 11 [K03956]
  133416640: NADH dehydrogenase (ubiquinone) 1 beta subcomplex subunit 1 [K03957]
  ndufb2 (133396924): NADH dehydrogenase (ubiquinone) 1 beta subcomplex subunit 2 [K03958]
  ndufb3 (133411929): NADH dehydrogenase (ubiquinone) 1 beta subcomplex subunit 3 [K03959]
  ndufb4 (133396530): NADH dehydrogenase (ubiquinone) 1 beta subcomplex subunit 4 [K03960]
  ndufb5 (133406321): NADH dehydrogenase (ubiquinone) 1 beta subcomplex subunit 5 [K03961]
  ndufb6 (133404067): NADH dehydrogenase (ubiquinone) 1 beta subcomplex subunit 6 [K03962]
  ndufb7 (133404305): NADH dehydrogenase (ubiquinone) 1 beta subcomplex subunit 7 [K03963]
  ndufb8 (133417905): NADH dehydrogenase (ubiquinone) 1 beta subcomplex subunit 8 [K03964]
  ndufb9 (133395416): NADH dehydrogenase (ubiquinone) 1 beta subcomplex subunit 9 [K03965]
  ndufb10 (133415222): NADH dehydrogenase (ubiquinone) 1 beta subcomplex subunit 10 [K03966]
  ndufc1 (133407675): NADH dehydrogenase (ubiquinone) 1 subunit C1 [K03967]
  ndufc2 (133405128): NADH dehydrogenase (ubiquinone) 1 subunit C2 [K03968]
  gpaa1 (133411728): GPI-anchor transamidase subunit GAA1 [K05289]
  pigk (133411309): GPI-anchor transamidase subunit K [K05290]
  pigs (133415899): GPI-anchor transamidase subunit S [K05291]
  pigt (133405081): GPI-anchor transamidase subunit T [K05292]
  pigu (133408938): GPI-anchor transamidase subunit U [K05293]
  b4galnt3b (133403333): beta-1,4-N-acetylgalactosaminyltransferase 3 isoform X1 [K09656; EC 2.4.1.244]
  b4galnt4a (133402737): N-acetyl-beta-glucosaminyl-glycoprotein 4-beta-N-acetylgalactosaminyltransferase 1 isoform X1 [K09657; EC 2.4.1.244]
  133397957: carbohydrate 4-sulfotransferase 8 [K09672; EC 2.8.2.-]
  chst10 (133410798): carbohydrate 3-sulfotransferase 10 [K09674; EC 2.8.2.-]
  b3gat2 (133409817): galactosylgalactosylxylosylprotein 3-beta-glucuronosyltransferase 2 isoform X1 [K10157; EC 2.4.1.135]
  ndufb11 (133414581): NADH dehydrogenase (ubiquinone) 1 beta subcomplex subunit 11 [K11351]
  ndufa12 (133397259): NADH dehydrogenase (ubiquinone) 1 alpha subcomplex subunit 12 [K11352]
  ndufa13 (133412100): NADH dehydrogenase (ubiquinone) 1 alpha subcomplex subunit 13 [K11353]
  pdhx (133403084): dihydrolipoamide dehydrogenase-binding protein of pyruvate dehydrogenase complex [K13997]
  133401163: 6-phosphofructo-2-kinase/fructose-2, 6-bisphosphatase-like [K19028; EC 2.7.1.105, 3.1.3.46]
  133412473: 6-phosphofructo-2-kinase/fructose-2, 6-bisphosphatase 1-like isoform X1 [K19028; EC 2.7.1.105, 3.1.3.46]
  133408341: 6-phosphofructo-2-kinase/fructose-2, 6-bisphosphatase 2-like isoform X1 [K19029; EC 2.7.1.105, 3.1.3.46]
  133409583: 6-phosphofructo-2-kinase/fructose-2, 6-bisphosphatase 2-like isoform X1 [K19029; EC 2.7.1.105, 3.1.3.46]
  pfkfb4b (133408256): 6-phosphofructo-2-kinase/fructose-2, 6-bisphosphatase 4b isoform X1 [K19030; EC 2.7.1.105, 3.1.3.46]
  pfkfb4a (133409314): 6-phosphofructo-2-kinase/fructose-2, 6-bisphosphatase 4a isoform X1 [K19030; EC 2.7.1.105, 3.1.3.46]

## Modules complete in this genome
  Steroid hormone biosynthesis, cholesterol => pregnenolone => progesterone (M00107)
  C21-Steroid hormone biosynthesis, progesterone => cortisol/cortisone (M00109)
  C19/C18-Steroid hormone biosynthesis, pregnenolone => androstenedione => estrone (M00110)
  Serine biosynthesis, glycerate-3P => serine (M00020)
  GABA (gamma-Aminobutyrate) shunt (M00027)
  Thyroid hormone biosynthesis, tyrosine => triiodothyronine/thyroxine (M00043)
  C10-C20 isoprenoid biosynthesis, non-plant eukaryotes (M00367)
  Urea cycle (M00029)
  Methionine degradation (M00035)
  Ubiquinone biosynthesis, eukaryotes, 4-hydroxybenzoate + polyprenyl-PP => ubiquinone (M00128)
  Pyrimidine degradation, uracil => beta-alanine, thymine => 3-aminoisobutanoate (M00046)
  De novo purine biosynthesis, PRPP + glutamine => IMP (M00048)
  Adenine ribonucleotide biosynthesis, IMP => ADP,ATP (M00049)
  Guanine ribonucleotide biosynthesis, IMP => GDP,GTP (M00050)
  Pyrimidine ribonucleotide biosynthesis, UMP => UDP/UTP,CDP/CTP (M00052)
  Inositol phosphate metabolism, PI=> PIP2 => Ins(1,4,5)P3 => Ins(1,3,4,5)P4 (M00130)
  Inositol phosphate metabolism, Ins(1,3,4,5)P4 => Ins(1,3,4)P3 => myo-inositol (M00131)
  Inositol phosphate metabolism, Ins(1,3,4)P3 => phytate (M00132)
  Polyamine biosynthesis, arginine => ornithine => putrescine (M00134)
  Lysine degradation, lysine => saccharopine => acetoacetyl-CoA (M00032)
  Deoxyribonucleotide biosynthesis, ADP/GDP/CDP/UDP => dATP/dGTP/dCTP/dUTP (M00053)
  Methionine salvage pathway (M00034)
  Leucine degradation, leucine => acetoacetate + acetyl-CoA (M00036)
  beta-Oxidation, acyl-CoA synthesis (M00086)
  GABA biosynthesis, eukaryotes, putrescine => GABA (M00135)
  Lactosylceramide biosynthesis (M00066)
  C1-unit interconversion, eukaryotes (M00141)
  N-glycan precursor biosynthesis (M00055)
  Glycosaminoglycan biosynthesis, linkage tetrasaccharide (M00057)
  Glycosaminoglycan biosynthesis, chondroitin sulfate backbone (M00058)
  Glycosaminoglycan biosynthesis, heparan sulfate backbone (M00059)
  Cysteine biosynthesis, homocysteine + serine => cysteine (M00338)
  Melatonin biosynthesis, animals, tryptophan => serotonin => melatonin (M00037)
  Tryptophan metabolism, tryptophan => kynurenine => 2-aminomuconate (M00038)
  Catecholamine biosynthesis, tyrosine => dopamine => noradrenaline => adrenaline (M00042)
  Tyrosine degradation, tyrosine => homogentisate (M00044)
  Histidine degradation, histidine => N-formiminoglutamate => glutamate (M00045)
  Creatine pathway (M00047)
  NADH dehydrogenase (ubiquinone) Fe-S protein/flavoprotein complex, mitochondria (M00143)
  NADH dehydrogenase (ubiquinone) 1 alpha subcomplex (M00146)
  NADH dehydrogenase (ubiquinone) 1 beta subcomplex (M00147)
  Succinate dehydrogenase (ubiquinone) (M00148)
  Citrate cycle, first carbon oxidation, oxaloacetate => 2-oxoglutarate (M00010)
  Citrate cycle, second carbon oxidation, 2-oxoglutarate => oxaloacetate (M00011)
  Glycolysis, core module involving three-carbon compounds (M00002)
  Gluconeogenesis, oxaloacetate => fructose-6P (M00003)
  Pentose phosphate pathway (Pentose phosphate cycle) (M00004)
  PRPP biosynthesis, ribose-5P => PRPP (M00005)
  Pentose phosphate pathway, oxidative phase, glucose-6P => ribulose-5P (M00006)
  Glycolysis (Embden-Meyerhof pathway), glucose => pyruvate (M00001)
  Glutathione biosynthesis, glutamate => glutathione (M00118)
  Fatty acid elongation in endoplasmic reticulum (M00415)
  Pentose phosphate pathway, non-oxidative phase, fructose-6P => ribose-5P (M00007)
  Citrate cycle (TCA cycle, Krebs cycle) (M00009)
  Cholecalciferol biosynthesis (M00103)
  Glucuronate pathway (uronate pathway) (M00014)
  Proline biosynthesis, glutamate => proline (M00015)
  Coenzyme A biosynthesis, pantothenate => CoA (M00120)
  C5 isoprenoid biosynthesis, mevalonate pathway (M00095)
  Acylglycerol degradation (M00098)
  Sphingosine biosynthesis (M00099)
  Sphingosine degradation (M00100)
  Cholesterol biosynthesis, FPP => cholesterol (M00101)
  Propanoyl-CoA metabolism, propanoyl-CoA => succinyl-CoA (M00741)
  UDP-Glc biosynthesis, Glc => UDP-Glc (M00549)
  Betaine biosynthesis, choline => betaine (M00555)
  Glycine cleavage system (M00621)
  Galactose degradation, Leloir pathway, galactose => alpha-D-glucose-1P (M00632)
  UDP-Gal biosynthesis, Gal => UDP-Gal (M00554)
  Sulfoglycolipids biosynthesis, ceramide/1-alkyl-2-acylglycerol => sulfatide/seminolipid (M00067)
  Glycosphingolipid biosynthesis, ganglio series, LacCer => GT3 (M00069)
  Glycosphingolipid biosynthesis, lacto-series, LacCer => Lc4Cer (M00070)
  Glycosphingolipid biosynthesis, neolacto-series, LacCer => nLc4Cer (M00071)
  N-glycosylation by oligosaccharyltransferase (M00072)
  N-glycan precursor trimming (M00073)
  N-glycan biosynthesis, complex type (M00075)
  Dermatan sulfate degradation (M00076)
  Chondroitin sulfate degradation (M00077)
  V-type ATPase, eukaryotes (M00160)
  Heparan sulfate degradation (M00078)
  Keratan sulfate degradation (M00079)
  Fatty acid biosynthesis, initiation (M00082)
  Fatty acid biosynthesis, elongation (M00083)
  Pyruvate oxidation, pyruvate => acetyl-CoA (M00307)
  Fatty acid elongation in mitochondria (M00085)
  beta-Oxidation (M00087)
  Triacylglycerol biosynthesis (M00089)
  Phosphatidylcholine (PC) biosynthesis, choline => PC (M00090)
  Phosphatidylcholine (PC) biosynthesis, PE => PC (M00091)
  Phosphatidylethanolamine (PE) biosynthesis, ethanolamine => PE (M00092)
  Ceramide biosynthesis (M00094)
  beta-Oxidation, peroxisome, VLCFA (M00861)
  Tetrahydrobiopterin biosynthesis, GTP => BH4 (M00842)
  Arginine biosynthesis, ornithine => arginine (M00844)
  Glycogen degradation, glycogen => glucose-6P (M00855)
  Glycogen biosynthesis, glucose-1P => glycogen/starch (M00854)
  Lipoic acid biosynthesis, eukaryotes, octanoyl-ACP => dihydrolipoyl-H (M00882)
  Lipoic acid biosynthesis, animals and bacteria, octanoyl-ACP => dihydrolipoyl-H => dihydrolipoyl-E2 (M00883)
  Molybdenum cofactor biosynthesis, GTP => molybdenum cofactor (M00880)
  UDP-GlcNAc biosynthesis, eukaryotes, Fru-6P => UDP-GlcNAc (M00892)
  O-glycan biosynthesis, mannose type (core M3) (M00872)
  Pyrimidine deoxyribonucleotide biosynthesis, UDP => dTTP (M00938)
  Proline degradation, proline => glutamate (M00970)
  Proline metabolism (M00972)
  Guanine ribonucleotide degradation, GMP => Urate (M00959)
  CMP-Neu5Ac/Neu5Gc biosynthesis, animals, UDP-GlcNAc => CMP-Neu5Ac => CMP-Neu5Gc (M00955)
  Betaine metabolism, animals, betaine => glycine (M00974)
  Adenine ribonucleotide degradation, AMP => Urate (M00958)
  NAD biosynthesis, tryptophan => quinolinate => NAD (M00912)
  GDP-L-Fuc biosynthesis, GDP-Man => GDP-L-Fuc (M01016)
  GPI-anchor remodeling (M00983)
  UDP-GlcNAc biosynthesis, GlcNAc => UDP-GlcNAc (M01003)
  GDP-Man biosynthesis, Man => GDP-Man (M01015)
  GDP-L-Fuc biosynthesis, L-Fuc => GDP-L-Fuc (M01001)
  GDP-Man biosynthesis, Fru-6P => GDP-Man (M01000)
  C19-Steroid hormone biosynthesis, pregnenolone => testosterone => dihydrotestosterone (M00976)
